One subsystem of AGORA2 Streptococcus mutans TCI 243, a genome-scale metabolic model of Streptococcus mutans TCI 243, version 2.01: 5 reactions and 2 genes.

1. GD1b synthase
   CMP-N-acetyl-beta-neuraminate(2-) + ganglioside GM1 ⇌ CMP + GD1b + H+  (cytosol)
   Genes: KAO_RS0102580

2. GD2 synthase
   N-Acetyl-D-galactosaminyl-1,4-beta-N-acetylneuraminyl-2,3-alpha-D- galactosyl-1,4-beta-D-glucosylceramide + CMP-N-acetyl-beta-neuraminate(2-) ⇌ CMP + GD2 + H+  (cytosol)
   Genes: KAO_RS0102580

3. GQ1 synthase
   CMP-N-acetyl-beta-neuraminate(2-) + GT1a ⇌ CMP + GQ1 + H+  (cytosol)
   Genes: KAO_RS0102580

4. GT1b synthase
   CMP-N-acetyl-beta-neuraminate(2-) + N-acetylneuraminosyl-D-galactosyl-N-acetyl-D-galactosaminyl-(N-acetylneuraminosyl)-D-galactosyl-D-glucosylceramide dianion ⇌ CMP + GT1b + H+  (cytosol)
   Genes: KAO_RS0102580

5. Sialidase, Cytosol (Neu2)
   GT1b + H2O → N-acetylneuraminate + GD1b  (cytosol)
   Genes: KAO_RS0104345
   MetaNetX MNXR85310

Subsystem: O-glycan degradation